Pathway: Pentose and glucuronate interconversions - Lysinibacillus sp. 2017
KEGG pathway lyz00040
Organism: Lysinibacillus sp. 2017 (Prokaryotes > Bacteria > Bacilli > Lysinibacillus)
Genes are placed on KEGG's reference pathway by orthology. The organism may not use every step.
Class: Metabolism > Carbohydrate metabolism

Reactions
D-Xylulose <=> D-Xylulose 5-phosphate. ATP + D-Xylulose <=> ADP + D-Xylulose 5-phosphate (R01639, EC 2.7.1.17). Catalysed by xylulokinase: xylB (DCE79_14585).
D-Glucuronate <=> D-Fructuronate (R01482, EC 5.3.1.12). Catalysed by glucuronate isomerase: DCE79_07590.
D-Mannonate <=> 2-Dehydro-3-deoxy-D-gluconate. D-Mannonate <=> 2-Dehydro-3-deoxy-D-gluconate + H2O (R05606, EC 4.2.1.8). Catalysed by mannonate dehydratase: uxuA (DCE79_07595).
D-Galacturonate <=> D-Tagaturonate (R01983, EC 5.3.1.12). Catalysed by glucuronate isomerase: DCE79_07590.
D-Xylose => D-Xylonolactone. D-Xylose + NAD+ <=> D-Xylonolactone + NADH + H+ (R01429, EC 1.1.1.121, 1.1.1.175). Catalysed by D-xylose 1-dehydrogenase (NADP+, D-xylono-1,5-lactone-forming): DCE79_14580.
2,5-Dioxopentanoate => 2-Oxoglutarate. 2,5-Dioxopentanoate + NAD+ + H2O <=> 2-Oxoglutarate + NADH + H+ (R11768, EC 1.2.1.-). Catalysed by alpha-ketoglutaric semialdehyde dehydrogenase: DCE79_01525.
D-Xylose => D-Xylonolactone. D-Xylose + NADP+ <=> D-Xylonolactone + NADPH + H+ (R01430, EC 1.1.1.179). Catalysed by D-xylose 1-dehydrogenase (NADP+, D-xylono-1,5-lactone-forming): DCE79_14580.
D-Xylose <=> D-Xylulose (R01432, EC 5.3.1.5). Catalysed by xylose isomerase: xylA (DCE79_14590).
2-Dehydro-3-deoxy-D-gluconate <=> (4S)-4,6-Dihydroxy-2,5-dioxohexanoate. 2-Dehydro-3-deoxy-D-gluconate + NAD+ <=> (4S)-4,6-Dihydroxy-2,5-dioxohexanoate + NADH + H+ (R01542, EC 1.1.1.127). Catalysed by 2-dehydro-3-deoxy-D-gluconate 5-dehydrogenase: DCE79_10240.
D-Ribulose 5-phosphate <=> D-Xylulose 5-phosphate (R01529, EC 5.1.3.1). Catalysed by ribulose-phosphate 3-epimerase: DCE79_04160.
